One subsystem of blankName (QuantitativeBiology/ai-hackathon-humangem), a genome-scale metabolic model of Homo sapiens: 48 reactions and 11 genes (part 1 of 2).

- 1-acylglycerol-VLDL pool + H2O -> glycerol + fatty acid-VLDL pool in the cytosol. 1-acylglycerol acylhydrolase (EC 3.1.1.23), encoded by MGLL or ABHD12 or ABHD6.
- 0.5 fatty acid-chylomicron pool + 0.5 fatty acid-VLDL pool -> fatty acid-uptake pool in the extracellular. MAR00011, no gene assigned.
- fatty acid-uptake pool -> 0.0001 (10Z)-heptadecenoic acid + 0.0001 (11Z,14Z)-eicosadienoic acid + 0.0001 (11Z,14Z,17Z)-eicosatrienoic acid + 0.0001 (13Z)-eicosenoic acid + 0.0001 (13Z)-octadecenoic acid + 0.0001 (13Z,16Z)-docosadienoic acid + 0.0001 (4Z,7Z,10Z,13Z,16Z)-DPA + 0.0001 (6Z,9Z)-octadecadienoic acid + 0.0001 (6Z,9Z,12Z,15Z,18Z)-TPA + 0.0001 (6Z,9Z,12Z,15Z,18Z,21Z)-THA + 0.0001 (7Z)-octadecenoic acid + 0.0001 (7Z)-tetradecenoic acid + 0.0001 (9E)-tetradecenoic acid + 0.0001 (9Z,12Z,15Z,18Z)-TTA + 0.0001 (9Z,12Z,15Z,18Z,21Z)-TPA + 0.0001 10,13,16,19-docosatetraenoic acid + 0.0001 10,13,16-docosatriynoic acid + 0.0001 12,15,18,21-tetracosatetraenoic acid + 0.0001 13,16,19-docosatrienoic acid + 0.0001 7-palmitoleic acid + 0.0001 8,11-eicosadienoic acid + 0.0001 9-eicosenoic acid + 0.0001 9-heptadecylenic acid + 0.0001 adrenic acid + 0.0082 arachidonate + 0.0001 behenic acid + 0.0001 cerotic acid + 0.0001 cis-cetoleic acid + 0.0001 cis-erucic acid + 0.0001 cis-gondoic acid + 0.0001 cis-vaccenic acid + 0.0041 DHA + 0.002 dihomo-gamma-linolenate + 0.0001 DPA + 0.0001 eicosanoate + 0.0001 elaidate + 0.001 EPA + 0.0001 gamma-linolenate + 0.0001 heneicosanoic acid + 0.0001 lauric acid + 0.0001 lignocerate + 0.1535 linoleate + 0.0092 linolenate + 0.0001 margaric acid + 0.0001 mead acid + 0.0338 myristic acid + 0.0001 nervonic acid + 0.0001 nonadecylic acid + 0.3837 oleate + 0.0001 omega-3-arachidonic acid + 0.3015 palmitate + 0.0522 palmitolate + 0.0001 pentadecylic acid + 0.0001 physeteric acid + 0.046 stearate + 0.0001 stearidonic acid + 0.0001 tricosanoic acid + 0.0001 tridecylic acid + 0.0001 ximenic acid in the extracellular. MAR00012, no gene assigned.
- HDL -> 20 cholesterol + 160 cholesterol-ester pool + HDL remnant in the extracellular. MAR00013 (EC 3.1.1.34), encoded by LPL.
- LDL -> 680 cholesterol + 1515 cholesterol-ester pool + LDL remnant in the extracellular. MAR00014 (EC 3.1.1.34), encoded by LPL.
- 2 bile-PC pool + PC-LD pool + PE-LD pool -> phospholipids extracellular pool in the extracellular. MAR00477, no gene assigned.
- fatty acid-LD-TG1 pool (liver tissue) -> 0.0001 (10Z)-heptadecenoic acid + 0.0001 (11Z,14Z)-eicosadienoic acid + 0.0001 (11Z,14Z,17Z)-eicosatrienoic acid + 0.0001 (13Z)-eicosenoic acid + 0.0001 (13Z)-octadecenoic acid + 0.0001 (13Z,16Z)-docosadienoic acid + 0.0001 (4Z,7Z,10Z,13Z,16Z)-DPA + 0.0001 (6Z,9Z)-octadecadienoic acid + 0.0001 (6Z,9Z,12Z,15Z,18Z)-TPA + 0.0001 (6Z,9Z,12Z,15Z,18Z,21Z)-THA + 0.0001 (7Z)-octadecenoic acid + 0.0001 (7Z)-tetradecenoic acid + 0.0001 (9E)-tetradecenoic acid + 0.0001 (9Z,12Z,15Z,18Z)-TTA + 0.0001 (9Z,12Z,15Z,18Z,21Z)-TPA + 0.0001 10,13,16,19-docosatetraenoic acid + 0.0001 10,13,16-docosatriynoic acid + 0.0001 12,15,18,21-tetracosatetraenoic acid + 0.0001 13,16,19-docosatrienoic acid + 0.0001 7-palmitoleic acid + 0.0001 8,11-eicosadienoic acid + 0.0001 9-eicosenoic acid + 0.0001 9-heptadecylenic acid + 0.0001 adrenic acid + 0.0024 arachidonate + 0.0001 behenic acid + 0.0001 cerotic acid + 0.0001 cis-cetoleic acid + 0.0001 cis-erucic acid + 0.0001 cis-gondoic acid + 0.0208 cis-vaccenic acid + 0.0005 DHA + 0.0013 dihomo-gamma-linolenate + 0.0017 DPA + 0.0001 eicosanoate + 0.0001 elaidate + 0.0013 EPA + 0.0048 gamma-linolenate + 0.0001 heneicosanoic acid + 0.0001 lauric acid + 0.0001 lignocerate + 0.0741 linoleate + 0.0037 linolenate + 0.0001 margaric acid + 0.0001 mead acid + 0.0096 myristic acid + 0.0001 nervonic acid + 0.0001 nonadecylic acid + 0.122 oleate + 0.0001 omega-3-arachidonic acid + 0.64 palmitate + 0.0286 palmitolate + 0.0001 pentadecylic acid + 0.0001 physeteric acid + 0.082 stearate + 0.0028 stearidonic acid + 0.0001 tricosanoic acid + 0.0001 tridecylic acid + 0.0001 ximenic acid in the cytosol. MAR00685, no gene assigned. PMID 16137923.
- fatty acid-LD-PC pool (liver tissue) <-> 0.0005 (10Z)-heptadecenoic acid + 0.0005 (11Z,14Z)-eicosadienoic acid + 0.0005 (11Z,14Z,17Z)-eicosatrienoic acid + 0.0005 (13Z)-eicosenoic acid + 0.0005 (13Z)-octadecenoic acid + 0.0005 (13Z,16Z)-docosadienoic acid + 0.0039 (4Z,7Z,10Z,13Z,16Z)-DPA + 0.0005 (6Z,9Z)-octadecadienoic acid + 0.0005 (6Z,9Z,12Z,15Z,18Z)-TPA + 0.0005 (6Z,9Z,12Z,15Z,18Z,21Z)-THA + 0.0005 (7Z)-octadecenoic acid + 0.0005 (7Z)-tetradecenoic acid + 0.0005 (9E)-tetradecenoic acid + 0.0005 (9Z,12Z,15Z,18Z)-TTA + 0.0005 (9Z,12Z,15Z,18Z,21Z)-TPA + 0.0005 10,13,16,19-docosatetraenoic acid + 0.0005 10,13,16-docosatriynoic acid + 0.0005 12,15,18,21-tetracosatetraenoic acid + 0.0005 13,16,19-docosatrienoic acid + 0.0005 7-palmitoleic acid + 0.0005 8,11-eicosadienoic acid + 0.0005 9-eicosenoic acid + 0.0005 9-heptadecylenic acid + 0.0011 adrenic acid + 0.0709 arachidonate + 0.0005 behenic acid + 0.0005 cerotic acid + 0.0005 cis-cetoleic acid + 0.0005 cis-erucic acid + 0.0005 cis-gondoic acid + 0.0271 cis-vaccenic acid + 0.0252 DHA + 0.0228 dihomo-gamma-linolenate + 0.0056 DPA + 0.0005 eicosanoate + 0.0005 elaidate + 0.0109 EPA + 0.0036 gamma-linolenate + 0.0005 heneicosanoic acid + 0.0005 lauric acid + 0.0005 lignocerate + 0.2479 linoleate + 0.0047 linolenate + 0.0005 margaric acid + 0.0005 mead acid + 0.0054 myristic acid + 0.0005 nervonic acid + 0.0005 nonadecylic acid + 0.1143 oleate + 0.0178 omega-3-arachidonic acid + 0.2781 palmitate + 0.0105 palmitolate + 0.0005 pentadecylic acid + 0.0005 physeteric acid + 0.1271 stearate + 0.0026 stearidonic acid + 0.0005 tricosanoic acid + 0.0005 tridecylic acid + 0.0005 ximenic acid in the cytosol. MAR00688, no gene assigned. PMID 16137923.
- fatty acid-LD-SM pool (liver tissue) <-> 0.002 (10Z)-heptadecenoic acid + 0.002 (11Z,14Z)-eicosadienoic acid + 0.002 (11Z,14Z,17Z)-eicosatrienoic acid + 0.002 (13Z)-eicosenoic acid + 0.002 (13Z)-octadecenoic acid + 0.002 (13Z,16Z)-docosadienoic acid + 0.002 (4Z,7Z,10Z,13Z,16Z)-DPA + 0.002 (6Z,9Z)-octadecadienoic acid + 0.002 (6Z,9Z,12Z,15Z,18Z)-TPA + 0.002 (6Z,9Z,12Z,15Z,18Z,21Z)-THA + 0.002 (7Z)-octadecenoic acid + 0.002 (7Z)-tetradecenoic acid + 0.002 (9E)-tetradecenoic acid + 0.002 (9Z,12Z,15Z,18Z)-TTA + 0.002 (9Z,12Z,15Z,18Z,21Z)-TPA + 0.002 10,13,16,19-docosatetraenoic acid + 0.002 10,13,16-docosatriynoic acid + 0.002 12,15,18,21-tetracosatetraenoic acid + 0.002 13,16,19-docosatrienoic acid + 0.002 7-palmitoleic acid + 0.002 8,11-eicosadienoic acid + 0.002 9-eicosenoic acid + 0.002 9-heptadecylenic acid + 0.002 adrenic acid + 0.0136 arachidonate + 0.002 behenic acid + 0.002 cerotic acid + 0.002 cis-cetoleic acid + 0.002 cis-erucic acid + 0.002 cis-gondoic acid + 0.0453 cis-vaccenic acid + 0.003 DHA + 0.002 dihomo-gamma-linolenate + 0.002 DPA + 0.002 eicosanoate + 0.002 elaidate + 0.0068 EPA + 0.002 gamma-linolenate + 0.002 heneicosanoic acid + 0.002 lauric acid + 0.002 lignocerate + 0.025 linoleate + 0.0075 linolenate + 0.002 margaric acid + 0.002 mead acid + 0.011 myristic acid + 0.002 nervonic acid + 0.002 nonadecylic acid + 0.061 oleate + 0.002 omega-3-arachidonic acid + 0.557 palmitate + 0.0358 palmitolate + 0.002 pentadecylic acid + 0.002 physeteric acid + 0.138 stearate + 0.002 stearidonic acid + 0.002 tricosanoic acid + 0.002 tridecylic acid + 0.002 ximenic acid in the cytosol. MAR00692, no gene assigned. PMID 16137923.
- fatty acid pool <-> 0.0004 (10Z)-heptadecenoic acid + 0.0004 (11Z,14Z)-eicosadienoic acid + 0.0004 (11Z,14Z,17Z)-eicosatrienoic acid + 0.0004 (13Z)-eicosenoic acid + 0.0004 (13Z)-octadecenoic acid + 0.0004 (13Z,16Z)-docosadienoic acid + 0.0038 (4Z,7Z,10Z,13Z,16Z)-DPA + 0.0004 (6Z,9Z)-octadecadienoic acid + 0.0004 (6Z,9Z,12Z,15Z,18Z)-TPA + 0.0004 (6Z,9Z,12Z,15Z,18Z,21Z)-THA + 0.0004 (7Z)-octadecenoic acid + 0.0004 (7Z)-tetradecenoic acid + 0.0004 (9E)-tetradecenoic acid + 0.0004 (9Z,12Z,15Z,18Z)-TTA + 0.0004 (9Z,12Z,15Z,18Z,21Z)-TPA + 0.0004 10,13,16,19-docosatetraenoic acid + 0.0004 10,13,16-docosatriynoic acid + 0.0004 12,15,18,21-tetracosatetraenoic acid + 0.0004 13,16,19-docosatrienoic acid + 0.0004 7-palmitoleic acid + 0.0004 8,11-eicosadienoic acid + 0.0004 9-eicosenoic acid + 0.0004 9-heptadecylenic acid + 0.0014 adrenic acid + 0.1083 arachidonate + 0.0004 behenic acid + 0.0004 cerotic acid + 0.0004 cis-cetoleic acid + 0.0004 cis-erucic acid + 0.0004 cis-gondoic acid + 0.025 cis-vaccenic acid + 0.0278 DHA + 0.0215 dihomo-gamma-linolenate + 0.0059 DPA + 0.0004 eicosanoate + 0.0004 elaidate + 0.0116 EPA + 0.0029 gamma-linolenate + 0.0004 heneicosanoic acid + 0.0004 lauric acid + 0.0004 lignocerate + 0.1915 linoleate + 0.0084 linolenate + 0.0004 margaric acid + 0.0004 mead acid + 0.0133 myristic acid + 0.0004 nervonic acid + 0.0004 nonadecylic acid + 0.1545 oleate + 0.0115 omega-3-arachidonic acid + 0.222 palmitate + 0.0219 palmitolate + 0.0004 pentadecylic acid + 0.0004 physeteric acid + 0.1498 stearate + 0.0025 stearidonic acid + 0.0004 tricosanoic acid + 0.0004 tridecylic acid + 0.0004 ximenic acid in the cytosol. Fatty acid pool formation and breakdown, no gene assigned.
- fatty acid-LD-TG2 pool (liver tissue) -> 0.0001 (10Z)-heptadecenoic acid + 0.0001 (11Z,14Z)-eicosadienoic acid + 0.0001 (11Z,14Z,17Z)-eicosatrienoic acid + 0.0001 (13Z)-eicosenoic acid + 0.0001 (13Z)-octadecenoic acid + 0.0001 (13Z,16Z)-docosadienoic acid + 0.0016 (4Z,7Z,10Z,13Z,16Z)-DPA + 0.0001 (6Z,9Z)-octadecadienoic acid + 0.0001 (6Z,9Z,12Z,15Z,18Z)-TPA + 0.0001 (6Z,9Z,12Z,15Z,18Z,21Z)-THA + 0.0001 (7Z)-octadecenoic acid + 0.0001 (7Z)-tetradecenoic acid + 0.0001 (9E)-tetradecenoic acid + 0.0001 (9Z,12Z,15Z,18Z)-TTA + 0.0001 (9Z,12Z,15Z,18Z,21Z)-TPA + 0.0001 10,13,16,19-docosatetraenoic acid + 0.0001 10,13,16-docosatriynoic acid + 0.0001 12,15,18,21-tetracosatetraenoic acid + 0.0001 13,16,19-docosatrienoic acid + 0.0001 7-palmitoleic acid + 0.0001 8,11-eicosadienoic acid + 0.0001 9-eicosenoic acid + 0.0001 9-heptadecylenic acid + 0.0032 adrenic acid + 0.0521 arachidonate + 0.0001 behenic acid + 0.0001 cerotic acid + 0.0001 cis-cetoleic acid + 0.0001 cis-erucic acid + 0.0001 cis-gondoic acid + 0.0217 cis-vaccenic acid + 0.0081 DHA + 0.0023 dihomo-gamma-linolenate + 0.0018 DPA + 0.0001 eicosanoate + 0.0001 elaidate + 0.0003 EPA + 0.003 gamma-linolenate + 0.0001 heneicosanoic acid + 0.0001 lauric acid + 0.0001 lignocerate + 0.281 linoleate + 0.0119 linolenate + 0.0001 margaric acid + 0.0001 mead acid + 0.0024 myristic acid + 0.0001 nervonic acid + 0.0001 nonadecylic acid + 0.4226 oleate + 0.0001 omega-3-arachidonic acid + 0.12 palmitate + 0.0229 palmitolate + 0.0001 pentadecylic acid + 0.0001 physeteric acid + 0.0384 stearate + 0.0025 stearidonic acid + 0.0001 tricosanoic acid + 0.0001 tridecylic acid + 0.0001 ximenic acid in the cytosol. MAR00686, no gene assigned. PMID 16137923.
- fatty acid-LD-TG3 pool (liver tissue) -> 0.0001 (10Z)-heptadecenoic acid + 0.0001 (11Z,14Z)-eicosadienoic acid + 0.0001 (11Z,14Z,17Z)-eicosatrienoic acid + 0.0001 (13Z)-eicosenoic acid + 0.0001 (13Z)-octadecenoic acid + 0.0001 (13Z,16Z)-docosadienoic acid + 0.0011 (4Z,7Z,10Z,13Z,16Z)-DPA + 0.0001 (6Z,9Z)-octadecadienoic acid + 0.0001 (6Z,9Z,12Z,15Z,18Z)-TPA + 0.0001 (6Z,9Z,12Z,15Z,18Z,21Z)-THA + 0.0001 (7Z)-octadecenoic acid + 0.0001 (7Z)-tetradecenoic acid + 0.0001 (9E)-tetradecenoic acid + 0.0001 (9Z,12Z,15Z,18Z)-TTA + 0.0001 (9Z,12Z,15Z,18Z,21Z)-TPA + 0.0001 10,13,16,19-docosatetraenoic acid + 0.0001 10,13,16-docosatriynoic acid + 0.0001 12,15,18,21-tetracosatetraenoic acid + 0.0001 13,16,19-docosatrienoic acid + 0.0001 7-palmitoleic acid + 0.0001 8,11-eicosadienoic acid + 0.0001 9-eicosenoic acid + 0.0001 9-heptadecylenic acid + 0.0022 adrenic acid + 0.0264 arachidonate + 0.0001 behenic acid + 0.0001 cerotic acid + 0.0001 cis-cetoleic acid + 0.0001 cis-erucic acid + 0.0001 cis-gondoic acid + 0.0194 cis-vaccenic acid + 0.0221 DHA + 0.0141 dihomo-gamma-linolenate + 0.0038 DPA + 0.0001 eicosanoate + 0.0001 elaidate + 0.0035 EPA + 0.0081 gamma-linolenate + 0.0001 heneicosanoic acid + 0.0001 lauric acid + 0.0001 lignocerate + 0.278 linoleate + 0.0023 linolenate + 0.0001 margaric acid + 0.0001 mead acid + 0.003 myristic acid + 0.0001 nervonic acid + 0.0001 nonadecylic acid + 0.4519 oleate + 0.0001 omega-3-arachidonic acid + 0.0849 palmitate + 0.014 palmitolate + 0.0001 pentadecylic acid + 0.0001 physeteric acid + 0.0584 stearate + 0.0026 stearidonic acid + 0.0001 tricosanoic acid + 0.0001 tridecylic acid + 0.0001 ximenic acid in the cytosol. MAR00687, no gene assigned. PMID 16137923.
- fatty acid-LD-PE pool (liver tissue) -> 0.0005 (10Z)-heptadecenoic acid + 0.0005 (11Z,14Z)-eicosadienoic acid + 0.0005 (11Z,14Z,17Z)-eicosatrienoic acid + 0.0005 (13Z)-eicosenoic acid + 0.0005 (13Z)-octadecenoic acid + 0.0005 (13Z,16Z)-docosadienoic acid + 0.0052 (4Z,7Z,10Z,13Z,16Z)-DPA + 0.0005 (6Z,9Z)-octadecadienoic acid + 0.0005 (6Z,9Z,12Z,15Z,18Z)-TPA + 0.0005 (6Z,9Z,12Z,15Z,18Z,21Z)-THA + 0.0005 (7Z)-octadecenoic acid + 0.0005 (7Z)-tetradecenoic acid + 0.0005 (9E)-tetradecenoic acid + 0.0005 (9Z,12Z,15Z,18Z)-TTA + 0.0005 (9Z,12Z,15Z,18Z,21Z)-TPA + 0.0005 10,13,16,19-docosatetraenoic acid + 0.0005 10,13,16-docosatriynoic acid + 0.0005 12,15,18,21-tetracosatetraenoic acid + 0.0005 13,16,19-docosatrienoic acid + 0.0005 7-palmitoleic acid + 0.0005 8,11-eicosadienoic acid + 0.0005 9-eicosenoic acid + 0.0005 9-heptadecylenic acid + 0.0007 adrenic acid + 0.2125 arachidonate + 0.0005 behenic acid + 0.0005 cerotic acid + 0.0005 cis-cetoleic acid + 0.0005 cis-erucic acid + 0.0005 cis-gondoic acid + 0.0285 cis-vaccenic acid + 0.0459 DHA + 0.0411 dihomo-gamma-linolenate + 0.0067 DPA + 0.0005 eicosanoate + 0.0005 elaidate + 0.0221 EPA + 0.0011 gamma-linolenate + 0.0005 heneicosanoic acid + 0.0005 lauric acid + 0.0005 lignocerate + 0.1312 linoleate + 0.0166 linolenate + 0.0005 margaric acid + 0.0005 mead acid + 0.0319 myristic acid + 0.0005 nervonic acid + 0.0005 nonadecylic acid + 0.0619 oleate + 0.0163 omega-3-arachidonic acid + 0.1243 palmitate + 0.0327 palmitolate + 0.0005 pentadecylic acid + 0.0005 physeteric acid + 0.1983 stearate + 0.0025 stearidonic acid + 0.0005 tricosanoic acid + 0.0005 tridecylic acid + 0.0005 ximenic acid in the cytosol. MAR00689, no gene assigned. PMID 16137923.
- fatty acid-LD-PS pool (liver tissue) -> 0.0005 (10Z)-heptadecenoic acid + 0.0005 (11Z,14Z)-eicosadienoic acid + 0.0005 (11Z,14Z,17Z)-eicosatrienoic acid + 0.0005 (13Z)-eicosenoic acid + 0.0005 (13Z)-octadecenoic acid + 0.0005 (13Z,16Z)-docosadienoic acid + 0.0055 (4Z,7Z,10Z,13Z,16Z)-DPA + 0.0005 (6Z,9Z)-octadecadienoic acid + 0.0005 (6Z,9Z,12Z,15Z,18Z)-TPA + 0.0005 (6Z,9Z,12Z,15Z,18Z,21Z)-THA + 0.0005 (7Z)-octadecenoic acid + 0.0005 (7Z)-tetradecenoic acid + 0.0005 (9E)-tetradecenoic acid + 0.0005 (9Z,12Z,15Z,18Z)-TTA + 0.0005 (9Z,12Z,15Z,18Z,21Z)-TPA + 0.0005 10,13,16,19-docosatetraenoic acid + 0.0005 10,13,16-docosatriynoic acid + 0.0005 12,15,18,21-tetracosatetraenoic acid + 0.0005 13,16,19-docosatrienoic acid + 0.0005 7-palmitoleic acid + 0.0005 8,11-eicosadienoic acid + 0.0005 9-eicosenoic acid + 0.0005 9-heptadecylenic acid + 0.0043 adrenic acid + 0.2005 arachidonate + 0.0005 behenic acid + 0.0005 cerotic acid + 0.0005 cis-cetoleic acid + 0.0005 cis-erucic acid + 0.0005 cis-gondoic acid + 0.0131 cis-vaccenic acid + 0.0931 DHA + 0.0089 dihomo-gamma-linolenate + 0.0329 DPA + 0.0005 eicosanoate + 0.0005 elaidate + 0.0286 EPA + 0.0011 gamma-linolenate + 0.0005 heneicosanoic acid + 0.0005 lauric acid + 0.0005 lignocerate + 0.0177 linoleate + 0.0035 linolenate + 0.0005 margaric acid + 0.0005 mead acid + 0.0055 myristic acid + 0.0005 nervonic acid + 0.0005 nonadecylic acid + 0.0323 oleate + 0.0174 omega-3-arachidonic acid + 0.0337 palmitate + 0.0058 palmitolate + 0.0005 pentadecylic acid + 0.0005 physeteric acid + 0.4731 stearate + 0.0025 stearidonic acid + 0.0005 tricosanoic acid + 0.0005 tridecylic acid + 0.0005 ximenic acid in the cytosol. MAR00690, no gene assigned. PMID 16137923.
- fatty acid-LD-PI pool (liver tissue) -> 0.0005 (10Z)-heptadecenoic acid + 0.0005 (11Z,14Z)-eicosadienoic acid + 0.0005 (11Z,14Z,17Z)-eicosatrienoic acid + 0.0005 (13Z)-eicosenoic acid + 0.0005 (13Z)-octadecenoic acid + 0.0005 (13Z,16Z)-docosadienoic acid + 0.0124 (4Z,7Z,10Z,13Z,16Z)-DPA + 0.0005 (6Z,9Z)-octadecadienoic acid + 0.0005 (6Z,9Z,12Z,15Z,18Z)-TPA + 0.0005 (6Z,9Z,12Z,15Z,18Z,21Z)-THA + 0.0005 (7Z)-octadecenoic acid + 0.0005 (7Z)-tetradecenoic acid + 0.0005 (9E)-tetradecenoic acid + 0.0005 (9Z,12Z,15Z,18Z)-TTA + 0.0005 (9Z,12Z,15Z,18Z,21Z)-TPA + 0.0005 10,13,16,19-docosatetraenoic acid + 0.0005 10,13,16-docosatriynoic acid + 0.0005 12,15,18,21-tetracosatetraenoic acid + 0.0005 13,16,19-docosatrienoic acid + 0.0005 7-palmitoleic acid + 0.0005 8,11-eicosadienoic acid + 0.0005 9-eicosenoic acid + 0.0005 9-heptadecylenic acid + 0.0031 adrenic acid + 0.2118 arachidonate + 0.0005 behenic acid + 0.0005 cerotic acid + 0.0005 cis-cetoleic acid + 0.0005 cis-erucic acid + 0.0005 cis-gondoic acid + 0.0266 cis-vaccenic acid + 0.0269 DHA + 0.0228 dihomo-gamma-linolenate + 0.0101 DPA + 0.0005 eicosanoate + 0.0005 elaidate + 0.0043 EPA + 0.0012 gamma-linolenate + 0.0005 heneicosanoic acid + 0.0005 lauric acid + 0.0005 lignocerate + 0.0678 linoleate + 0.0019 linolenate + 0.0005 margaric acid + 0.0005 mead acid + 0.0056 myristic acid + 0.0005 nervonic acid + 0.0005 nonadecylic acid + 0.136 oleate + 0.0179 omega-3-arachidonic acid + 0.0678 palmitate + 0.0053 palmitolate + 0.0005 pentadecylic acid + 0.0005 physeteric acid + 0.3553 stearate + 0.0027 stearidonic acid + 0.0005 tricosanoic acid + 0.0005 tridecylic acid + 0.0005 ximenic acid in the cytosol. MAR00691, no gene assigned. PMID 16137923.
- 4(R)-hydroxy-dodec-(6Z)-enoate + CoA -> (2E)-dodecenoyl-CoA + H+ + O2 in the mitochondria. MAR01185, no gene assigned.
- 4(S)-hydroxy-dodec-(6Z)-enoate + CoA -> (2E)-dodecenoyl-CoA + H+ + O2 in the mitochondria. MAR01227, no gene assigned.
- HDL remnant -> 2 apoA1 + 30 H+ + 90 PC-LD pool + 25 PE-LD pool + 30 PS-LD pool + 75 SM pool in the lysosome. MAR05233, no gene assigned.
- 2 apoA1 + 20 cholesterol + 160 cholesterol-ester pool + 30 H+ + 90 PC-LD pool + 25 PE-LD pool + 30 PS-LD pool + 75 SM pool -> HDL in the endoplasmic reticulum. MAR05234, no gene assigned.
- LDL remnant -> 25 2-lysolecithin pool + apoB100 + 110 CDP-diacylglycerol-LD-PI pool + 220 H+ + 425 PC-LD pool + 30 PE-LD pool + 160 SM pool in the lysosome. MAR05238, no gene assigned.
- 25 2-lysolecithin pool + apoB100 + 110 CDP-diacylglycerol-LD-PI pool + 680 cholesterol + 1515 cholesterol-ester pool + 220 H+ + 425 PC-LD pool + 30 PE-LD pool + 160 SM pool -> LDL in the endoplasmic reticulum. MAR05239, no gene assigned.
- VLDL remnant -> 165 2-lysolecithin pool + apoB100 + 7 apoE + 500 cholesterol + 1645 cholesterol-ester pool + H+ + 2165 PC-LD pool + 185 PE-LD pool + PI pool + 755 SM pool in the lysosome. MAR05243, no gene assigned.
- cholesterol-ester pool <-> 0.0004 cholesterol-ester-10,13,16,19-docosa + 0.0004 cholesterol-ester-10,13,16-docosa + 0.0004 cholesterol-ester-10-hepta + 0.0004 cholesterol-ester-11,14,17-eico + 0.0004 cholesterol-ester-11,14-eicosa + 0.0004 cholesterol-ester-11-docose + 0.0004 cholesterol-ester-11-eico + 0.0004 cholesterol-ester-12,15,18,21-tetracosa + 0.0004 cholesterol-ester-13,16,19-doco + 0.0004 cholesterol-ester-13,16-docosa + 0.0004 cholesterol-ester-13-docose + 0.0004 cholesterol-ester-13-eicose + 0.0004 cholesterol-ester-13-octade + 0.0004 cholesterol-ester-15-tetra + 0.0278 cholesterol-ester-4,7,10,13,16,19-doco + 0.0038 cholesterol-ester-4,7,10,13,16-docosa + 0.0116 cholesterol-ester-5,8,11,14,17-eico + 0.0004 cholesterol-ester-5,8,11-eico + 0.0004 cholesterol-ester-5-tetra + 0.0004 cholesterol-ester-6,9,12,15,18,21-tetra + 0.0004 cholesterol-ester-6,9,12,15,18-tetraco + 0.0025 cholesterol-ester-6,9,12,15-octa + 0.0004 cholesterol-ester-6,9-octa + 0.0059 cholesterol-ester-7,10,13,16,19-docosa + 0.0014 cholesterol-ester-7,10,13,16-docosa + 0.0004 cholesterol-ester-7-hexa + 0.0004 cholesterol-ester-7-octade + 0.0004 cholesterol-ester-7-tetrade + 0.0115 cholesterol-ester-8,11,14,17-eico + 0.0004 cholesterol-ester-8,11-eico + 0.0004 cholesterol-ester-9,12,15,18,21-tetra + 0.0004 cholesterol-ester-9,12,15,18-tetraco + 0.0004 cholesterol-ester-9-eicose + 0.0004 cholesterol-ester-9-heptade + 0.0004 cholesterol-ester-9-octa + 0.0004 cholesterol-ester-9-tetrade + 0.1083 cholesterol-ester-arach + 0.025 cholesterol-ester-cis-vac + 0.0215 cholesterol-ester-dihomo-gamma + 0.0004 cholesterol-ester-docosa + 0.0004 cholesterol-ester-eico + 0.0029 cholesterol-ester-gamma-lin + 0.0004 cholesterol-ester-heneico + 0.0004 cholesterol-ester-hepta + 0.0004 cholesterol-ester-hexacosa + 0.0004 cholesterol-ester-hexecose + 0.0004 cholesterol-ester-laur + 0.1915 cholesterol-ester-lin + 0.0084 cholesterol-ester-linolen + 0.0133 cholesterol-ester-myrist + 0.0004 cholesterol-ester-nanode + 0.1545 cholesterol-ester-ol + 0.222 cholesterol-ester-palm + 0.0219 cholesterol-ester-palmn + 0.0004 cholesterol-ester-penta + 0.1498 cholesterol-ester-stea + 0.0004 cholesterol-ester-tetraco + 0.0004 cholesterol-ester-trico + 0.0004 cholesterol-ester-tridec in the lysosome. cholesterol-ester pool formation and breakdown, no gene assigned.
- 165 2-lysolecithin pool + apoB100 + 7 apoE + 500 cholesterol + 1645 cholesterol-ester pool + H+ + 2165 PC-LD pool + 185 PE-LD pool + PI pool + 755 SM pool + 10385 TAG-VLDL pool -> VLDL in the endoplasmic reticulum. MAR05244, no gene assigned.
- chylomicron remnant -> 2-lysolecithin pool + apoB48 + apoE + 2 cholesterol + 3 cholesterol-ester pool + 2 H+ + PC-LD pool + PE-LD pool + PI pool + PS-LD pool + SM pool + 90 TAG-chylomicron pool in the lysosome. MAR05247, no gene assigned.
- fatty acid-LD-PC pool (liver tissue) -> 0.0005 (10Z)-heptadecenoic acid + 0.0005 (11Z,14Z)-eicosadienoic acid + 0.0005 (11Z,14Z,17Z)-eicosatrienoic acid + 0.0005 (13Z)-eicosenoic acid + 0.0005 (13Z)-octadecenoic acid + 0.0005 (13Z,16Z)-docosadienoic acid + 0.0039 (4Z,7Z,10Z,13Z,16Z)-DPA + 0.0005 (6Z,9Z)-octadecadienoic acid + 0.0005 (6Z,9Z,12Z,15Z,18Z)-TPA + 0.0005 (6Z,9Z,12Z,15Z,18Z,21Z)-THA + 0.0005 (7Z)-octadecenoic acid + 0.0005 (7Z)-tetradecenoic acid + 0.0005 (9E)-tetradecenoic acid + 0.0005 (9Z,12Z,15Z,18Z)-TTA + 0.0005 (9Z,12Z,15Z,18Z,21Z)-TPA + 0.0005 10,13,16,19-docosatetraenoic acid + 0.0005 10,13,16-docosatriynoic acid + 0.0005 12,15,18,21-tetracosatetraenoic acid + 0.0005 13,16,19-docosatrienoic acid + 0.0005 7-palmitoleic acid + 0.0005 8,11-eicosadienoic acid + 0.0005 9-eicosenoic acid + 0.0005 9-heptadecylenic acid + 0.0011 adrenic acid + 0.0709 arachidonate + 0.0005 behenic acid + 0.0005 cerotic acid + 0.0005 cis-cetoleic acid + 0.0005 cis-erucic acid + 0.0005 cis-gondoic acid + 0.0271 cis-vaccenic acid + 0.0252 DHA + 0.0228 dihomo-gamma-linolenate + 0.0056 DPA + 0.0005 eicosanoate + 0.0005 elaidate + 0.0109 EPA + 0.0036 gamma-linolenate + 0.0005 heneicosanoic acid + 0.0005 lauric acid + 0.0005 lignocerate + 0.2479 linoleate + 0.0047 linolenate + 0.0005 margaric acid + 0.0005 mead acid + 0.0054 myristic acid + 0.0005 nervonic acid + 0.0005 nonadecylic acid + 0.1143 oleate + 0.0178 omega-3-arachidonic acid + 0.2781 palmitate + 0.0105 palmitolate + 0.0005 pentadecylic acid + 0.0005 physeteric acid + 0.1271 stearate + 0.0026 stearidonic acid + 0.0005 tricosanoic acid + 0.0005 tridecylic acid + 0.0005 ximenic acid in the endoplasmic reticulum. MAR05257, no gene assigned. PMID 16137923.
- fatty acid pool <-> 0.0004 (10Z)-heptadecenoic acid + 0.0004 (11Z,14Z)-eicosadienoic acid + 0.0004 (11Z,14Z,17Z)-eicosatrienoic acid + 0.0004 (13Z)-eicosenoic acid + 0.0004 (13Z)-octadecenoic acid + 0.0004 (13Z,16Z)-docosadienoic acid + 0.0038 (4Z,7Z,10Z,13Z,16Z)-DPA + 0.0004 (6Z,9Z)-octadecadienoic acid + 0.0004 (6Z,9Z,12Z,15Z,18Z)-TPA + 0.0004 (6Z,9Z,12Z,15Z,18Z,21Z)-THA + 0.0004 (7Z)-octadecenoic acid + 0.0004 (7Z)-tetradecenoic acid + 0.0004 (9E)-tetradecenoic acid + 0.0004 (9Z,12Z,15Z,18Z)-TTA + 0.0004 (9Z,12Z,15Z,18Z,21Z)-TPA + 0.0004 10,13,16,19-docosatetraenoic acid + 0.0004 10,13,16-docosatriynoic acid + 0.0004 12,15,18,21-tetracosatetraenoic acid + 0.0004 13,16,19-docosatrienoic acid + 0.0004 7-palmitoleic acid + 0.0004 8,11-eicosadienoic acid + 0.0004 9-eicosenoic acid + 0.0004 9-heptadecylenic acid + 0.0014 adrenic acid + 0.1083 arachidonate + 0.0004 behenic acid + 0.0004 cerotic acid + 0.0004 cis-cetoleic acid + 0.0004 cis-erucic acid + 0.0004 cis-gondoic acid + 0.025 cis-vaccenic acid + 0.0278 DHA + 0.0215 dihomo-gamma-linolenate + 0.0059 DPA + 0.0004 eicosanoate + 0.0004 elaidate + 0.0116 EPA + 0.0029 gamma-linolenate + 0.0004 heneicosanoic acid + 0.0004 lauric acid + 0.0004 lignocerate + 0.1915 linoleate + 0.0084 linolenate + 0.0004 margaric acid + 0.0004 mead acid + 0.0133 myristic acid + 0.0004 nervonic acid + 0.0004 nonadecylic acid + 0.1545 oleate + 0.0115 omega-3-arachidonic acid + 0.222 palmitate + 0.0219 palmitolate + 0.0004 pentadecylic acid + 0.0004 physeteric acid + 0.1498 stearate + 0.0025 stearidonic acid + 0.0004 tricosanoic acid + 0.0004 tridecylic acid + 0.0004 ximenic acid in the endoplasmic reticulum. Fatty acid pool formation and breakdown, no gene assigned.
- TAG-extraction -> 0.5 TAG-chylomicron pool + 0.5 TAG-VLDL pool in the extracellular. MAR09022, no gene assigned.
- 0.19 1,2-diacylglycerol-LD-TAG pool + 0.0014 1-acyl-PE pool + 0.0024 1-radyl-2-acyl-sn-glycero-3-phosphocholine + 0.0006 2-lysolecithin pool + 0.005 cholesterol + 0.34 cholesterol-ester pool + 0.0008 O-1-alk-1-enyl-2-acyl-sn-glycero-3-phosphoethanolamine + 0.0092 PC-LD pool + 0.0034 PE-LD pool + 0.0016 PI pool + 0.0002 PS-LD pool + 0.0004 SM pool + 0.44 TAG-LD pool + 0.005 fatty acid pool -> lipid droplet in the cytosol. MAR00031, encoded by PLIN3 or FITM1 or PLIN2 or PLIN1 or PLIN4 or BSCL2 or FITM2.
- 1-acylglycerol-3P pool <-> 0.0004 1-acylglycerol-3P-10,13,16,19-doco + 0.0004 1-acylglycerol-3P-10,13,16-docosa + 0.0004 1-acylglycerol-3P-10-heptade + 0.0004 1-acylglycerol-3P-11,14,17-eico + 0.0004 1-acylglycerol-3P-11,14-eicosa + 0.0004 1-acylglycerol-3P-11-docose + 0.0004 1-acylglycerol-3P-11-eico + 0.0004 1-acylglycerol-3P-12,15,18,21-tetra + 0.0004 1-acylglycerol-3P-13,16,19-doco + 0.0004 1-acylglycerol-3P-13,16-docosa + 0.0004 1-acylglycerol-3P-13-docose + 0.0004 1-acylglycerol-3P-13-eicose + 0.0004 1-acylglycerol-3P-13-octade + 0.0004 1-acylglycerol-3P-15-tetra + 0.0278 1-acylglycerol-3P-4,7,10,13,16,19-doco + 0.0038 1-acylglycerol-3P-4,7,10,13,16-docosa + 0.0116 1-acylglycerol-3P-5,8,11,14,17-eico + 0.0004 1-acylglycerol-3P-5,8,11-eico + 0.0004 1-acylglycerol-3P-5-tetrade + 0.0004 1-acylglycerol-3P-6,9,12,15,18,21-tetra + 0.0004 1-acylglycerol-3P-6,9,12,15,18-tetraco + 0.0025 1-acylglycerol-3P-6,9,12,15-octa + 0.0004 1-acylglycerol-3P-6,9-octa + 0.0059 1-acylglycerol-3P-7,10,13,16,19-docosa + 0.0014 1-acylglycerol-3P-7,10,13,16-docosa + 0.0004 1-acylglycerol-3P-7-hexade + 0.0004 1-acylglycerol-3P-7-octade + 0.0004 1-acylglycerol-3P-7-tetrade + 0.0115 1-acylglycerol-3P-8,11,14,17-eico + 0.0004 1-acylglycerol-3P-8,11-eico + 0.0004 1-acylglycerol-3P-9,12,15,18,21-tetra + 0.0004 1-acylglycerol-3P-9,12,15,18-tetraco + 0.0004 1-acylglycerol-3P-9-eicose + 0.0004 1-acylglycerol-3P-9-heptade + 0.0004 1-acylglycerol-3P-9-octade + 0.0004 1-acylglycerol-3P-9-tetrade + 0.1083 1-acylglycerol-3P-arach + 0.025 1-acylglycerol-3P-cis-vac + 0.0215 1-acylglycerol-3P-dihomo-gamma + 0.0004 1-acylglycerol-3P-docosa + 0.0004 1-acylglycerol-3P-eico + 0.0029 1-acylglycerol-3P-gamma-lin + 0.0004 1-acylglycerol-3P-heneico + 0.0004 1-acylglycerol-3P-heptade + 0.0004 1-acylglycerol-3P-hexacosa + 0.0004 1-acylglycerol-3P-hexecose + 0.0004 1-acylglycerol-3P-laur + 0.1915 1-acylglycerol-3P-lin + 0.0084 1-acylglycerol-3P-linolen + 0.0133 1-acylglycerol-3P-myrist + 0.0004 1-acylglycerol-3P-nanode + 0.1545 1-acylglycerol-3P-ol + 0.222 1-acylglycerol-3P-palm + 0.0219 1-acylglycerol-3P-palmn + 0.0004 1-acylglycerol-3P-pentade + 0.1498 1-acylglycerol-3P-stea + 0.0004 1-acylglycerol-3P-tetraco + 0.0004 1-acylglycerol-3P-trico + 0.0004 1-acylglycerol-3P-tridec in the cytosol. 1-acylglycerol-3-phosphate pool formation and breakdown, no gene assigned.
- 0.0001 1-acylglycerol-3P-10,13,16,19-doco + 0.0001 1-acylglycerol-3P-10,13,16-docosa + 0.0001 1-acylglycerol-3P-10-heptade + 0.0001 1-acylglycerol-3P-11,14,17-eico + 0.0001 1-acylglycerol-3P-11,14-eicosa + 0.0001 1-acylglycerol-3P-11-docose + 0.0001 1-acylglycerol-3P-11-eico + 0.0001 1-acylglycerol-3P-12,15,18,21-tetra + 0.0001 1-acylglycerol-3P-13,16,19-doco + 0.0001 1-acylglycerol-3P-13,16-docosa + 0.0001 1-acylglycerol-3P-13-docose + 0.0001 1-acylglycerol-3P-13-eicose + 0.0001 1-acylglycerol-3P-13-octade + 0.0001 1-acylglycerol-3P-15-tetra + 0.0005 1-acylglycerol-3P-4,7,10,13,16,19-doco + 0.0001 1-acylglycerol-3P-4,7,10,13,16-docosa + 0.0013 1-acylglycerol-3P-5,8,11,14,17-eico + 0.0001 1-acylglycerol-3P-5,8,11-eico + 0.0001 1-acylglycerol-3P-5-tetrade + 0.0001 1-acylglycerol-3P-6,9,12,15,18,21-tetra + 0.0001 1-acylglycerol-3P-6,9,12,15,18-tetraco + 0.0028 1-acylglycerol-3P-6,9,12,15-octa + 0.0001 1-acylglycerol-3P-6,9-octa + 0.0017 1-acylglycerol-3P-7,10,13,16,19-docosa + 0.0001 1-acylglycerol-3P-7,10,13,16-docosa + 0.0286 1-acylglycerol-3P-7-hexade + 0.0001 1-acylglycerol-3P-7-octade + 0.0001 1-acylglycerol-3P-7-tetrade + 0.0001 1-acylglycerol-3P-8,11,14,17-eico + 0.0001 1-acylglycerol-3P-8,11-eico + 0.0001 1-acylglycerol-3P-9,12,15,18,21-tetra + 0.0001 1-acylglycerol-3P-9,12,15,18-tetraco + 0.0001 1-acylglycerol-3P-9-eicose + 0.0001 1-acylglycerol-3P-9-heptade + 0.0001 1-acylglycerol-3P-9-octade + 0.0001 1-acylglycerol-3P-9-tetrade + 0.0024 1-acylglycerol-3P-arach + 0.0208 1-acylglycerol-3P-cis-vac + 0.0013 1-acylglycerol-3P-dihomo-gamma + 0.0001 1-acylglycerol-3P-docosa + 0.0001 1-acylglycerol-3P-eico + 0.0048 1-acylglycerol-3P-gamma-lin + 0.0001 1-acylglycerol-3P-heneico + 0.0001 1-acylglycerol-3P-heptade + 0.0001 1-acylglycerol-3P-hexacosa + 0.0001 1-acylglycerol-3P-hexecose + 0.0001 1-acylglycerol-3P-laur + 0.0741 1-acylglycerol-3P-lin + 0.0037 1-acylglycerol-3P-linolen + 0.0096 1-acylglycerol-3P-myrist + 0.0001 1-acylglycerol-3P-nanode + 0.122 1-acylglycerol-3P-ol + 0.64 1-acylglycerol-3P-palm + 0.0001 1-acylglycerol-3P-palmn + 0.0001 1-acylglycerol-3P-pentade + 0.082 1-acylglycerol-3P-stea + 0.0001 1-acylglycerol-3P-tetraco + 0.0001 1-acylglycerol-3P-trico + 0.0001 1-acylglycerol-3P-tridec -> 1-acylglycerol-3P-LD-TG1 pool (liver tissue) in the cytosol. MAR00555, no gene assigned. PMID 16137923.
- 0.0005 1-acylglycerol-3P-10,13,16,19-doco + 0.0005 1-acylglycerol-3P-10,13,16-docosa + 0.0005 1-acylglycerol-3P-10-heptade + 0.0005 1-acylglycerol-3P-11,14,17-eico + 0.0005 1-acylglycerol-3P-11,14-eicosa + 0.0005 1-acylglycerol-3P-11-docose + 0.0005 1-acylglycerol-3P-11-eico + 0.0005 1-acylglycerol-3P-12,15,18,21-tetra + 0.0005 1-acylglycerol-3P-13,16,19-doco + 0.0005 1-acylglycerol-3P-13,16-docosa + 0.0005 1-acylglycerol-3P-13-docose + 0.0005 1-acylglycerol-3P-13-eicose + 0.0005 1-acylglycerol-3P-13-octade + 0.0005 1-acylglycerol-3P-15-tetra + 0.0252 1-acylglycerol-3P-4,7,10,13,16,19-doco + 0.0039 1-acylglycerol-3P-4,7,10,13,16-docosa + 0.0109 1-acylglycerol-3P-5,8,11,14,17-eico + 0.0005 1-acylglycerol-3P-5,8,11-eico + 0.0005 1-acylglycerol-3P-5-tetrade + 0.0005 1-acylglycerol-3P-6,9,12,15,18,21-tetra + 0.0005 1-acylglycerol-3P-6,9,12,15,18-tetraco + 0.0026 1-acylglycerol-3P-6,9,12,15-octa + 0.0005 1-acylglycerol-3P-6,9-octa + 0.0056 1-acylglycerol-3P-7,10,13,16,19-docosa + 0.0011 1-acylglycerol-3P-7,10,13,16-docosa + 0.0105 1-acylglycerol-3P-7-hexade + 0.0005 1-acylglycerol-3P-7-octade + 0.0005 1-acylglycerol-3P-7-tetrade + 0.0178 1-acylglycerol-3P-8,11,14,17-eico + 0.0005 1-acylglycerol-3P-8,11-eico + 0.0005 1-acylglycerol-3P-9,12,15,18,21-tetra + 0.0005 1-acylglycerol-3P-9,12,15,18-tetraco + 0.0005 1-acylglycerol-3P-9-eicose + 0.0005 1-acylglycerol-3P-9-heptade + 0.0005 1-acylglycerol-3P-9-octade + 0.0005 1-acylglycerol-3P-9-tetrade + 0.0709 1-acylglycerol-3P-arach + 0.0271 1-acylglycerol-3P-cis-vac + 0.0228 1-acylglycerol-3P-dihomo-gamma + 0.0005 1-acylglycerol-3P-docosa + 0.0005 1-acylglycerol-3P-eico + 0.0036 1-acylglycerol-3P-gamma-lin + 0.0005 1-acylglycerol-3P-heneico + 0.0005 1-acylglycerol-3P-heptade + 0.0005 1-acylglycerol-3P-hexacosa + 0.0005 1-acylglycerol-3P-hexecose + 0.0005 1-acylglycerol-3P-laur + 0.2479 1-acylglycerol-3P-lin + 0.0047 1-acylglycerol-3P-linolen + 0.0054 1-acylglycerol-3P-myrist + 0.0005 1-acylglycerol-3P-nanode + 0.1143 1-acylglycerol-3P-ol + 0.2781 1-acylglycerol-3P-palm + 0.0005 1-acylglycerol-3P-palmn + 0.0005 1-acylglycerol-3P-pentade + 0.1271 1-acylglycerol-3P-stea + 0.0005 1-acylglycerol-3P-tetraco + 0.0005 1-acylglycerol-3P-trico + 0.0005 1-acylglycerol-3P-tridec -> 1-acylglycerol-3P-LD-PC pool (liver tissue) in the cytosol. MAR00556, no gene assigned. PMID 16137924.
- 0.0005 1-acylglycerol-3P-10,13,16,19-doco + 0.0005 1-acylglycerol-3P-10,13,16-docosa + 0.0005 1-acylglycerol-3P-10-heptade + 0.0005 1-acylglycerol-3P-11,14,17-eico + 0.0005 1-acylglycerol-3P-11,14-eicosa + 0.0005 1-acylglycerol-3P-11-docose + 0.0005 1-acylglycerol-3P-11-eico + 0.0005 1-acylglycerol-3P-12,15,18,21-tetra + 0.0005 1-acylglycerol-3P-13,16,19-doco + 0.0005 1-acylglycerol-3P-13,16-docosa + 0.0005 1-acylglycerol-3P-13-docose + 0.0005 1-acylglycerol-3P-13-eicose + 0.0005 1-acylglycerol-3P-13-octade + 0.0005 1-acylglycerol-3P-15-tetra + 0.0459 1-acylglycerol-3P-4,7,10,13,16,19-doco + 0.0052 1-acylglycerol-3P-4,7,10,13,16-docosa + 0.0221 1-acylglycerol-3P-5,8,11,14,17-eico + 0.0005 1-acylglycerol-3P-5,8,11-eico + 0.0005 1-acylglycerol-3P-5-tetrade + 0.0005 1-acylglycerol-3P-6,9,12,15,18,21-tetra + 0.0005 1-acylglycerol-3P-6,9,12,15,18-tetraco + 0.0025 1-acylglycerol-3P-6,9,12,15-octa + 0.0005 1-acylglycerol-3P-6,9-octa + 0.0067 1-acylglycerol-3P-7,10,13,16,19-docosa + 0.0007 1-acylglycerol-3P-7,10,13,16-docosa + 0.0327 1-acylglycerol-3P-7-hexade + 0.0005 1-acylglycerol-3P-7-octade + 0.0005 1-acylglycerol-3P-7-tetrade + 0.0163 1-acylglycerol-3P-8,11,14,17-eico + 0.0005 1-acylglycerol-3P-8,11-eico + 0.0005 1-acylglycerol-3P-9,12,15,18,21-tetra + 0.0005 1-acylglycerol-3P-9,12,15,18-tetraco + 0.0005 1-acylglycerol-3P-9-eicose + 0.0005 1-acylglycerol-3P-9-heptade + 0.0005 1-acylglycerol-3P-9-octade + 0.0005 1-acylglycerol-3P-9-tetrade + 0.2125 1-acylglycerol-3P-arach + 0.0285 1-acylglycerol-3P-cis-vac + 0.0411 1-acylglycerol-3P-dihomo-gamma + 0.0005 1-acylglycerol-3P-docosa + 0.0005 1-acylglycerol-3P-eico + 0.0011 1-acylglycerol-3P-gamma-lin + 0.0005 1-acylglycerol-3P-heneico + 0.0005 1-acylglycerol-3P-heptade + 0.0005 1-acylglycerol-3P-hexacosa + 0.0005 1-acylglycerol-3P-hexecose + 0.0005 1-acylglycerol-3P-laur + 0.1312 1-acylglycerol-3P-lin + 0.0166 1-acylglycerol-3P-linolen + 0.0319 1-acylglycerol-3P-myrist + 0.0005 1-acylglycerol-3P-nanode + 0.0619 1-acylglycerol-3P-ol + 0.1243 1-acylglycerol-3P-palm + 0.0005 1-acylglycerol-3P-palmn + 0.0005 1-acylglycerol-3P-pentade + 0.1983 1-acylglycerol-3P-stea + 0.0005 1-acylglycerol-3P-tetraco + 0.0005 1-acylglycerol-3P-trico + 0.0005 1-acylglycerol-3P-tridec -> 1-acylglycerol-3P-LD-PE pool (liver tissue) in the cytosol. MAR00557, no gene assigned. PMID 16137925.

Subsystem: Pool reactions